One subsystem of Path2Models BMID000000141094, a genome-scale metabolic model of Burkholderia cepacia (strain J2315 / LMG 16656): 4 reactions and 9 genes.
The model assigns no subsystems; reactions are grouped by the KEGG pathway of their KEGG reaction, so a group may be only a fragment of its pathway. Arrows are two-way because the pipeline did not curate directions.

- H(+) + NADH(2-) + retinal <=> all-trans-retinol + NAD(+) in the intracellular. retinol:NAD+ oxidoreductase (EC 1.1.1.1, 1.1.1.105), encoded by BCAL2817 or BCAM0286 or BCAM1109 or BCAM1570 or BCAS0075. KEGG R02124.
- H(+) + retinal + NADPH <=> all-trans-retinol + NADP(+) in the intracellular. retinol: NADP+ oxidoreductase (EC 1.1.1.-, 1.1.1.105, 1.1.1.300), encoded by BCAL2817 or BCAM0286 or BCAM1109 or BCAM1570 or BCAS0075. KEGG R08379.
- H2O + all-trans-retinyl palmitate <=> H(+) + palmitate + all-trans-retinol in the intracellular. retinyl-palmitate palmitohydrolase (EC 3.1.1.-, 3.1.1.1, 3.1.1.13, 3.1.1.21, 3.1.1.3, 3.1.1.64), encoded by MetaCyc_GJI4_4816_MONOMER or MetaCyc_GJI4_5747_MONOMER. KEGG R02368.
- H2O + dioxygen + retinal <=> H(+) + hydrogen peroxide + retinoate in the intracellular. Retinal:oxygen oxidoreductase (EC 1.2.3.1, 1.2.3.11), encoded by MetaCyc_GJI4_4764_MONOMER or MetaCyc_GJI4_5893_MONOMER. KEGG R02125.

Genes: BCAL2817, BCAM0286, BCAM1109, BCAM1570, BCAS0075, MetaCyc_GJI4_4764_MONOMER, MetaCyc_GJI4_5893_MONOMER, MetaCyc_GJI4_4816_MONOMER, MetaCyc_GJI4_5747_MONOMER

Subsystem: Retinol metabolism